Pathway: One carbon pool by folate - Chlamydia trachomatis A/7249
KEGG pathway ctrz00670
Organism: Chlamydia trachomatis A/7249 (Prokaryotes > Bacteria > Chlamydiota > Chlamydia)
Genes are placed on KEGG's reference pathway by orthology. The organism may not use every step.
Class: Metabolism > Metabolism of cofactors and vitamins

C1-unit interconversion, prokaryotes (module M00140, partly present)
Step 1: Tetrahydrofolate <=> 5,10-Methylenetetrahydrofolate. 5,10-Methylenetetrahydrofolate + Glycine + H2O <=> Tetrahydrofolate + L-Serine (R00945, EC 2.1.2.1). Catalysed by glycine hydroxymethyltransferase: A7249_00463.
Step 2: 5,10-Methylenetetrahydrofolate <=> 5,10-Methenyltetrahydrofolate. 5,10-Methylenetetrahydrofolate + NADP+ <=> 5,10-Methenyltetrahydrofolate + NADPH (R01220, EC 1.5.1.5). Catalysed by methylenetetrahydrofolate dehydrogenase (NADP+) / methenyltetrahydrofolate cyclohydrolase: A7249_00082.
Step 3: 5,10-Methenyltetrahydrofolate <=> 10-Formyltetrahydrofolate. 5,10-Methenyltetrahydrofolate + H2O <=> 10-Formyltetrahydrofolate + H+ (R01655, EC 3.5.4.9). Catalysed by methylenetetrahydrofolate dehydrogenase (NADP+) / methenyltetrahydrofolate cyclohydrolase: A7249_00082.
Step 4: 10-Formyltetrahydrofolate <=> Tetrahydrofolate. Reaction R00943. No gene is listed for this step.

Further reactions
- Dihydrofolate <=> Tetrahydrofolate. Tetrahydrofolate + NAD+ <=> Dihydrofolate + NADH + H+ (R00936, EC 1.5.1.3). Catalysed by dihydrofolate reductase: A7249_00655.
- Dihydrofolate <=> Tetrahydrofolate. Tetrahydrofolate + NADP+ <=> Dihydrofolate + NADPH + H+ (R00939, EC 1.5.1.3). Catalysed by dihydrofolate reductase: A7249_00655.
- Folinic acid => 5,10-Methenyltetrahydrofolate. ATP + Folinic acid + H+ <=> ADP + Orthophosphate + 5,10-Methenyltetrahydrofolate (R02301, EC 6.3.3.2). Catalysed by 5-formyltetrahydrofolate cyclo-ligase: A7249_00694.
- 10-Formyltetrahydrofolate => Tetrahydrofolate. L-Methionyl-tRNA + 10-Formyltetrahydrofolate <=> Tetrahydrofolate + N-Formylmethionyl-tRNA (R03940, EC 2.1.2.9). Catalysed by methionyl-tRNA formyltransferase: A7249_00569.
- Folate => Tetrahydrofolate. Tetrahydrofolate + 2 NAD+ <=> Folate + 2 NADH + 2 H+ (R00937, EC 1.5.1.3). Catalysed by dihydrofolate reductase: A7249_00655.
- Folate => Tetrahydrofolate. Tetrahydrofolate + 2 NADP+ <=> Folate + 2 NADPH + 2 H+ (R00940, EC 1.5.1.3). Catalysed by dihydrofolate reductase: A7249_00655.
- Folate <=> Dihydrofolate. Dihydrofolate + NAD+ <=> Folate + NADH + H+ (R02235, EC 1.5.1.3). Catalysed by dihydrofolate reductase: A7249_00655.
- Folate <=> Dihydrofolate. Dihydrofolate + NADP+ <=> Folate + NADPH + H+ (R02236, EC 1.5.1.3). Catalysed by dihydrofolate reductase: A7249_00655.
